Pantothenate and CoA biosynthesis - Arthrobacter sp. Helios
KEGG pathway artl00770
Organism: Arthrobacter sp. Helios (Prokaryotes > Bacteria > Actinomycetota > Arthrobacter)
The steps and any description are KEGG's general ones. This genome's genes are matched to them by orthology.
Only part of this genome's gene assignments is listed here.
Class: Metabolism > Metabolism of cofactors and vitamins

## Pantothenate biosynthesis, valine/L-aspartate => pantothenate (module M00119, complete in this genome)
(1) L-Valine <=> 3-Methyl-2-oxobutanoic acid. L-Valine + 2-Oxoglutarate <=> 3-Methyl-2-oxobutanoic acid + L-Glutamate (R01214, EC 2.6.1.42). Catalysed by branched-chain amino acid aminotransferase: ArtHe_08515.
(2) 3-Methyl-2-oxobutanoic acid => 2-Dehydropantoate. 5,10-Methylenetetrahydrofolate + 3-Methyl-2-oxobutanoic acid + H2O <=> Tetrahydrofolate + 2-Dehydropantoate (R01226, EC 2.1.2.11). Catalysed by 3-methyl-2-oxobutanoate hydroxymethyltransferase: panB (ArtHe_04500).
(3) 2-Dehydropantoate <=> (R)-Pantoate. Reaction R02472.
(4) New starting compound: L-Aspartate => beta-Alanine. Reaction R00489.
(5) (R)-Pantoate + beta-Alanine => Pantothenate. ATP + (R)-Pantoate + beta-Alanine <=> AMP + Diphosphate + Pantothenate (R02473, EC 6.3.2.1). Catalysed by pantoate--beta-alanine ligase: panC (ArtHe_15400).

## Coenzyme A biosynthesis, pantothenate => CoA (module M00120, complete in this genome)
(1) Pantothenate => D-4'-Phosphopantothenate. ATP + Pantothenate <=> ADP + D-4'-Phosphopantothenate (R03018, EC 2.7.1.33). Catalysed by type I pantothenate kinase: coaA (ArtHe_10315).
(2) D-4'-Phosphopantothenate => (R)-4'-Phosphopantothenoyl-L-cysteine. Reaction R04230 or R04231.
(3) (R)-4'-Phosphopantothenoyl-L-cysteine => Pantetheine 4'-phosphate. Reaction R03269.
(4) Pantetheine 4'-phosphate <=> Dephospho-CoA. ATP + Pantetheine 4'-phosphate <=> Diphosphate + Dephospho-CoA (R03035, EC 2.7.7.3). Catalysed by pantetheine-phosphate adenylyltransferase: coaD (ArtHe_08315).
(5) Dephospho-CoA => CoA. ATP + Dephospho-CoA <=> ADP + CoA (R00130, EC 2.7.1.24). Catalysed by dephospho-CoA kinase: coaE (ArtHe_05875).

## Further reactions
* Pyruvate => (S)-2-Acetolactate. (S)-2-Acetolactate + CO2 <=> 2 Pyruvate (R00226, EC 2.2.1.6). Catalysed by acetolactate synthase I/III small subunit: ilvN (ArtHe_08580).
* (S)-2-Acetolactate => (R)-2,3-Dihydroxy-3-methylbutanoate. (R)-2,3-Dihydroxy-3-methylbutanoate + NADP+ <=> (S)-2-Acetolactate + NADPH + H+ (R04439, EC 1.1.1.86). Catalysed by ketol-acid reductoisomerase: ilvC (ArtHe_08575).
* (R)-2,3-Dihydroxy-3-methylbutanoate => 3-Methyl-2-oxobutanoic acid. (R)-2,3-Dihydroxy-3-methylbutanoate <=> 3-Methyl-2-oxobutanoic acid + H2O (R04441, EC 4.2.1.9). Catalysed by dihydroxy-acid dehydratase: ilvD (ArtHe_08590).
* 5,6-Dihydrouracil => 3-Ureidopropionate. 5,6-Dihydrouracil + H2O <=> 3-Ureidopropionate (R02269, EC 3.5.2.2). Catalysed by dihydropyrimidinase: hydA (ArtHe_07025).
* 3-Ureidopropionate => beta-Alanine. 3-Ureidopropionate + H2O <=> beta-Alanine + CO2 + Ammonia (R00905, EC 3.5.1.6). Catalysed by beta-ureidopropionase / N-carbamoyl-L-amino-acid hydrolase: ArtHe_12900.
* Pantetheine => Pantetheine 4'-phosphate. ATP + Pantetheine <=> ADP + Pantetheine 4'-phosphate (R02971, EC 2.7.1.33). Catalysed by type I pantothenate kinase: coaA.
* N-((R)-Pantothenoyl)-L-cysteine => (R)-4'-Phosphopantothenoyl-L-cysteine. ATP + N-((R)-Pantothenoyl)-L-cysteine <=> ADP + (R)-4'-Phosphopantothenoyl-L-cysteine (R04391, EC 2.7.1.33). Catalysed by type I pantothenate kinase: coaA.

## Modules complete in this genome
* Valine/isoleucine biosynthesis, pyruvate => valine / 2-oxobutanoate => isoleucine (M00019)
* Pantothenate biosynthesis, valine/L-aspartate => pantothenate (M00119)
* Coenzyme A biosynthesis, pantothenate => CoA (M00120)
